Fatty acid oxidation in Enterococcus gallinarum EG2
Subsystem of AGORA2 Enterococcus gallinarum EG2, a genome-scale metabolic model of Enterococcus gallinarum EG2, version 2.01. It holds 6 reactions and 5 genes.

1. Acetyl Coenzyme A Carboxylase, EC 6.4.1.2
   Acetyl-CoA + ATP + Bicarbonate => ADP + H+ + Malonyl-CoA + phosphate  (cytosol)
   Genes: g.2381.peg.2847
   Rhea 11311; KEGG R00742; MetaNetX MNXR95219

2. Malonyl Coenzyme A-Acp Transacylase, EC 2.3.1.85
   acyl carrier protein + Malonyl-CoA <=> CoA + Malonyl-[acyl-carrier protein]  (cytosol)
   Genes: g.2381.peg.558
   MetaNetX MNXR35619

3. Acetyl Coenzyme A Acp Transacylase, EC 2.3.1.38
   acyl carrier protein + Acetyl-CoA <=> Acetyl-ACP + CoA  (cytosol)
   Genes: (g.2381.peg.313) and (g.2381.peg.2331)
   MetaNetX MNXR35617

4. fatty-acid-CoA thioesterase (hexadecanoate), EC 3.1.2.2, 3.1.2.22
   H2O + Palmitoyl-CoA (n-C16:0CoA) => CoA + H+ + Hexadecanoate (n-C16:0)  (cytosol)
   Genes: g.2381.peg.1973
   Rhea 16648; KEGG R01274; MetaNetX MNXR99131

5. fatty-acid-CoA thioesterase (octadecanoate), EC 3.1.2.2
   H2O + Stearoyl-CoA (n-C18:0CoA) => CoA + H+ + octadecanoate (n-C18:0)  (cytosol)
   Genes: g.2381.peg.1973
   Rhea 30142; KEGG R08174; MetaNetX MNXR99133

6. fatty-acid-CoA thioesterase (octadecenoate)
   H2O + Octadecenoyl-CoA (n-C18:1CoA) => CoA + H+ + octadecenoate (n-C18:1)  (cytosol)
   Genes: g.2381.peg.1973
   MetaNetX MNXR99134